Tropane, piperidine and pyridine alkaloid biosynthesis in Flavobacteriaceae bacterium (strain 3519-10)
Subsystem of Path2Models BMID000000141935, a genome-scale metabolic model of Flavobacteriaceae bacterium (strain 3519-10). It holds 4 reactions and 7 genes.
The model assigns no subsystems; reactions are grouped by the KEGG pathway of their KEGG reaction, so a group may be only a fragment of its pathway. Arrows are two-way because the pipeline did not curate directions.

reaction | equation | compartment | EC | gene rule | PMID
MNXR32168_i: L-Phenylalanine:2-oxoglutarate aminotransferase | 2-oxoglutarate + L-phenylalanine <-> keto-phenylpyruvate + L-glutamate | intracellular | 2.6.1.1, 2.6.1.24, 2.6.1.42, 2.6.1.5, 2.6.1.57, 2.6.1.58, 2.6.1.60, 2.6.1.7, 2.6.1.9 | FIC_00843 or FIC_01345 or FIC_01433 or FIC_02175 or MetaCyc_GHFZ_1345_MONOMER or MetaCyc_GHFZ_2175_MONOMER | -
MNXR8072_i: L-phenylalanine:pyruvate aminotransferase | pyruvate + L-phenylalanine <-> keto-phenylpyruvate + L-alanine zwitterion | intracellular | 2.6.1.58 | FIC_00843 or FIC_01345 or FIC_01433 or FIC_02175 | -
MNXR7284_i: L-Lysine:NAD+ 6-oxidoreductase (deaminating) | H2O + L-lysinium(1+) + NAD(+) <-> H(+) + NADH(2-) + NH4(+) + allysine zwitterion | intracellular | 1.4.1.18 | FIC_01043 | -
MNXR317_i: (S)-2-Amino-6-oxohexanoate hydro-lyase (spontaneous) | H(+) + H2O + L-1-piperideine-6-carboxylate <-> allysine zwitterion | intracellular | 1.4.1.18 | - | -